One subsystem of ecoli_k12 (kshitijtandon/fisabio-gapseq-workshop), a genome-scale metabolic model of an organism or community that the file does not name: 4 reactions and 11 genes.

1. (S)-malate:NAD+ oxidoreductase (decarboxylating), EC 1.1.1.38
   NAD + L-Malate -> CO2 + Pyruvate + NADH  (cytosol)
   Genes: NP_415996.2

2. oxaloacetate carboxy-lyase (pyruvate-forming), EC 1.1.1.38
   H+ + Oxaloacetate -> CO2 + Pyruvate  (cytosol)
   Genes: NP_416364.1 or NP_415996.2 or NP_416958.1

3. Acetaldehyde:NADP+ oxidoreductase, EC 1.2.1.4
   H2O + NADP + Acetaldehyde -> 2 H+ + NADPH + Acetate  (cytosol)
   Genes: NP_414846.1 or NP_415816.1 or NP_415903.4 or NP_415933.1 or NP_415961.1 or NP_416042.2 or NP_417147.1 or NP_418045.4

4. 6-Oxohexanoate:NADP oxidoreductase, EC 1.2.1.4
   H2O + NADP + 6-Oxohexanoate <-> 2 H+ + NADPH + Adipate  (cytosol)
   Genes: NP_414846.1 or NP_415816.1 or NP_415903.4 or NP_415933.1 or NP_415961.1 or NP_416042.2 or NP_417147.1 or NP_418045.4

Genes: NP_415996.2, NP_416364.1, NP_416958.1, NP_414846.1, NP_415816.1, NP_415903.4, NP_415933.1, NP_415961.1, NP_416042.2, NP_417147.1, NP_418045.4

Subsystem: L-carnitine degradation III